2024_论文复原_纠正版 (nk17111025-hub/ATCC23270-GEM): Anaplerotic Reactions
Organism: an organism or community that the file does not name
3 reactions and 2 genes.
The model file names no subsystems; reactions are grouped by the subsystem or pathway that their identifiers have in BiGG, VMH, KEGG or MetaCyc, so a group may be only a fragment of its pathway.

- H2O + Acetyl-CoA + Glyoxylate -> h + CoA + L-Malate in the cytosol. malate synthase (EC 2.3.3.9), no gene assigned.
- H2O + Pyrophosphate -> h + 2 Orthophosphate in the cytosol. inorganic diphosphatase (EC 3.6.1.1), encoded by AFE_0492.
- H2O + CO2 + Phosphoenolpyruvate -> h + Orthophosphate + Oxaloacetate in the cytosol. phosphoenolpyruvate carboxylase (EC 4.1.1.31), encoded by AFE_1810.

Genes: AFE_0492, AFE_1810